Organism: Saccharomyces cerevisiae
Category: Metabolite Pathway / Metabolic

Reactions:
1. Hydrogen Ion + Glycerone phosphate + NADPH => NADP + Glycerol 3-phosphate
2. (2E)-Hexadecenoyl-CoA + Glycerol 3-phosphate => Coenzyme A + 1-palmitoylglycerol 3-phosphate; catalyst: Glycerol-3-phosphate O-acyltransferase (GPT2, SCT1)
3. Palmityl-CoA + 1-palmitoylglycerol 3-phosphate => Coenzyme A + PA(12:0/14:1(11Z)); catalyst: oleoyl-CoA: lysophosphatidate acyltransferase (LOA1, ALE1, TGL4, SLC1, TGL5)
4. Transport: PA(12:0/14:1(11Z)) [Endoplasmic Reticulum] => PA(12:0/14:1(11Z)) [Mitochondrial Outer Membrane]; transporter: ERMES COMPLEX (MMM1, MDM12, MDM10, MDM34)
5. Transport: PA(12:0/14:1(11Z)) [Mitochondrial Outer Membrane] => PA(12:0/14:1(11Z)) [Inner Membrane]; transporter: Ups1/Mdm35p heterodimer (UPS1, MDM35)
6. PA(12:0/14:1(11Z)) + Cytidine triphosphate + Hydrogen Ion => CDP-DG(12:0/14:1(11Z)) + Pyrophosphate; catalyst: Phosphatidate cytidylyltransferase (CDS1, TAM41); EC 2.7.7.41
7. CDP-DG(12:0/14:1(11Z)) + Glycerol 3-phosphate => Cytidine monophosphate + PGP(16:0/16:0) + Hydrogen Ion; catalyst: CDP-diacylglycerol--glycerol-3-phosphate 3-phosphatidyltransferase (PGS1); EC 2.7.8.5
8. Water + PGP(16:0/16:0) => PG(16:0/16:0) + Phosphate; catalyst: Phosphatidylglycerophosphatase GEP4, mitochondrial (GEP4); EC 3.1.3.27
9. CDP-DG(15:1(11Z)/23:1(11Z)) + PG(16:0/16:0) => Cytidine monophosphate + CL(12:0/14:1(11Z)/15:1(11Z)/23:1(11Z)) + Hydrogen Ion; catalyst: Cardiolipin synthase (CMP-forming) (CRD1); EC 2.7.8.41
10. CL(12:0/14:1(11Z)/15:1(11Z)/23:1(11Z)) => CL(12:0/14:1(11Z)/15:1(11Z)/23:1(11Z)) (the change is not specified)
11. CL(12:0/14:1(11Z)/15:1(11Z)/23:1(11Z)) => 1-MLCL(0:0/16:0/16:0/16:0); catalyst: lipase Cldp1 (CENPK1137D_3078)
12. 1-MLCL(0:0/16:0/16:0/16:0) => 2-MLCL(16:0/16:0/16:0/0:0)
13. 2-MLCL(16:0/16:0/16:0/0:0) => 2-MLCL(16:0/16:0/16:0/0:0) (the change is not specified)
14. 2-MLCL(16:0/16:0/16:0/0:0) => CL(12:0/14:1(11Z)/15:1(11Z)/23:1(11Z)); catalyst: transacylase Taz1p (CENPK1137D_1833)

Proteins:
Glycerol-3-phosphate O-acyltransferase 2 (GPT2, P36148); Glycerol-3-phosphate O-acyltransferase 1 (SCT1, P32784); acyl-CoA:lyso-phospholipid acyltransferase (ALE1, Q08548); Probable 1-acyl-sn-glycerol-3-phosphate acyltransferase (SLC1, P33333); Lipase 4 (TGL4, P36165); Lysophosphatidic acid:oleoyl-CoA acyltransferase 1 (LOA1, Q06508); Lipase 5 (TGL5, Q12043); CDP-diacylglycerol--glycerol-3-phosphate 3-phosphatidyltransferase (PGS1, P25578); Phosphatidate cytidylyltransferase, mitochondrial (TAM41, P53230); Phosphatidylglycerophosphatase GEP4, mitochondrial (GEP4, P38812); Protein UPS1, mitochondrial (UPS1, Q05776); Mitochondrial distribution and morphology protein 34 (MDM34, P53083); Phosphatidate cytidylyltransferase (CDS1, P38221); Mitochondrial distribution and morphology protein 35 (MDM35, O60200); Maintenance of mitochondrial morphology protein 1 (MMM1, P41800); Mitochondrial distribution and morphology protein 10 (MDM10, P18409); Mitochondrial distribution and morphology protein 12 (MDM12, Q92328); Cardiolipin synthase (CMP-forming) (CRD1, Q07560); lipase Cldp1 (CENPK1137D_3078, N1P9W4); transacylase Taz1p (CENPK1137D_1833, N1NWI7)

Metabolites:
(2E)-Hexadecenoyl-CoA; 1-MLCL(0:0/16:0/16:0/16:0); 1-palmitoylglycerol 3-phosphate; 2-MLCL(16:0/16:0/16:0/0:0); CDP-DG(12:0/14:1(11Z)); CDP-DG(15:1(11Z)/23:1(11Z)); CL(12:0/14:1(11Z)/15:1(11Z)/23:1(11Z)); Coenzyme A; Cytidine monophosphate; Cytidine triphosphate; Glycerol 3-phosphate; Glycerone phosphate; Hydrogen Ion; NADP; NADPH; PA(12:0/14:1(11Z)); PG(16:0/16:0); PGP(16:0/16:0); Palmityl-CoA; Phosphate; Pyrophosphate; Water

Description:
The biosynthesis of cardiolipin (CL) begins in the endoplasmic reticulum. Glycerone phosphate interacts with an NADPH resulting in the release of NADP and glycerol 3-phosphate. Glycerol 3-phosphate reacts with glycerol-3-phosphate O-acyltransferase resulting in the release of 1-acyl-sn-glycerol 3-phosphate (lysophosphatidic acid or LysoPA). The resulting compound reacts with an acyl-CoA via lysophosphatidate acyltransferase, resulting in the release of a phosphatidic acid (PA or 1,2-diacyl-sn-glycerol 3-phosphate). Phosphatidic acid is transported to the mitochondrial outer membrane. Once in, it gets transported into the mitochondrial inner membrane. The phosphatidic acid reacts with cytidine triphosphate through a phosphatidate cytidyltransferase resulting in the release of a CDP-diacylglycerol (CDP-DG). The resulting compound reacts with a glycerol 3-phosphate through a CDP-diacylglycerol-glycerol-3-phosphate 3-phosphatidyltransferase resulting in the release of cytidine monophosphate and phosphatidylglycerophosphate (PGP). PGP reacts with phosphatidylglycerophosphatase GEP4 resulting in the release of phosphatidylglycerol (PG). PG reacts with a CDP-DG through a cardiolipin synthase resulting in the release of CL and cytidine monophosphate. Cardiolipin remodelling begins with the removal of an acyl chain to form 1-monolysocardiolipin (1-MLCL) via the lipase Cld1p. This is followed by the enzyme Taz1p transferring an acyl chain from a phospholipid (e.g. phosphatidylcholine) to reform cardiolipin.

References:
PMID 8196651, PMID 7961476, PMID 15210723, PMID 7476212, PMID 8789261, PMID 9169874, PMID 11544256, PMID 8196765, PMID 24374639, PMID 7608137, PMID 1332308, PMID 8972579, PMID 8203164

Pathway: Cardiolipin Biosynthesis CL(12:0/14:1(11Z)/15:1(11Z)/23:1(11Z)) (SMP0005601, PW006399)